Phenylalanine, tyrosine and tryptophan biosynthesis in an organism or community that the file does not name
Subsystem of iMF217_v2 (mfondi/CDKL5_recombinant_production), a genome-scale metabolic model of an organism or community that the file does not name. It holds 18 reactions and 16 genes.
The model file names no subsystems; reactions are grouped by the subsystem or pathway that their identifiers have in BiGG, VMH, KEGG or MetaCyc, so a group may be only a fragment of its pathway.

1. Phosphoenolpyruvate:D-erythrose-4-phosphate, EC 2.5.1.54, 4.1.2.15
   H2O + Phosphoenolpyruvate + D-Erythrose4-phosphate -> Phosphate + H+ + DAHP  (cytosol)
   Genes: PSHA_RS17530
   Note: KEGG_RID:R01826
PROTEIN_CLASS:4.1.2.15

2. 2-Dehydro-3-deoxy-D-arabino-heptonate 7-phosphate phosphate-lyase, EC 4.2.3.4
   DAHP -> Phosphate + H+ + 5-Dehydroquinate  (cytosol)
   Genes: PSHA_RS13355
   Note: KEGG_RID:R03083
PROTEIN_CLASS:4.2.3.4

3. 3-Dehydroquinate hydro-lyase, EC 4.2.1.10
   5-Dehydroquinate <-> H2O + 3-Dehydroshikimate  (cytosol)
   Genes: PSHA_RS01310
   Note: KEGG_RID:R03084

4. Shikimate:NADP+ 5-oxidoreductase, EC 1.1.1.25, 1.1.1.282
   NADP + Shikimate <-> NADPH + H+ + 3-Dehydroshikimate  (cytosol)
   Genes: PSHA_RS00155
   Note: KEGG_RID:R02413
PROTEIN_CLASS:1.1.1.282

5. ATP:shikimate 3-phosphotransferase, EC 2.7.1.71
   ATP + Shikimate -> ADP + 3-phosphoshikimate  (cytosol)
   Genes: PSHA_RS13360
   Note: KEGG_RID:R02412

6. Phosphoenolpyruvate:3-phosphoshikimate, EC 2.5.1.19
   Phosphoenolpyruvate + 3-phosphoshikimate <-> Phosphate + H+ + 5-O--1-Carboxyvinyl-3-phosphoshikimate  (cytosol)
   Genes: PSHA_RS07005
   Note: KEGG_RID:R03460

7. 5-O-(1-Carboxyvinyl)-3-phosphoshikimate phosphate-lyase, EC 4.2.3.5
   5-O--1-Carboxyvinyl-3-phosphoshikimate -> Phosphate + H+ + Chorismate  (cytosol)
   Genes: PSHA_RS04795
   Note: KEGG_RID:R01714

8. Chorismate pyruvate-lyase (amino-accepting), EC 4.1.3.27
   L-Glutamine + Chorismate -> Pyruvate + L-Glutamate + H+ + Anthranilate  (cytosol)
   Genes: PSHA_RS06375 and PSHA_RS06370
   Note: KEGG_RID:R00986

9. N-(5-Phospho-D-ribosyl)anthranilate:pyrophosphate, EC 2.4.2.18
   PPi + N-5-phosphoribosyl-anthranilate <-> Anthranilate + PRPP  (cytosol)
   Genes: PSHA_RS06365
   Note: KEGG_RID:R01073

10. Chorismate pyruvate-lyase (amino-accepting), EC 4.1.3.27
   NH3 + Chorismate -> H2O + Pyruvate + H+ + Anthranilate  (cytosol)
   Genes: PSHA_RS06375 and PSHA_RS06370
   Note: KEGG_RID:R00985
PROTEIN_CLASS:4.1.3.27

11. Chorismate pyruvatemutase, EC 5.4.99.5
   Chorismate <-> Prephenate  (cytosol)
   Genes: AUTOCOMPLETION
   Note: KEGG_RID:R01715

12. Prephenate:NADP+ oxidoreductase(decarboxylating), EC 1.3.1.13
   NADP + Prephenate -> NADPH + CO2 + p-hydroxyphenylpyruvate  (cytosol)
   Genes: PSHA_RS04625
   Note: KEGG_RID:R01730
PROTEIN_CLASS:1.3.1.13

13. Prephenate hydro-lyase (decarboxylating), EC 4.2.1.51, 4.2.1.91
   H+ + Prephenate -> H2O + CO2 + Phenylpyruvate  (cytosol)
   Genes: PSHA_RS04630
   Note: KEGG_RID:R01373
PROTEIN_CLASS:4.2.1.91

14. Prephenate:NAD+ oxidoreductase(decarboxylating), EC 1.3.1.12
   NAD + Prephenate -> NADH + CO2 + p-hydroxyphenylpyruvate  (cytosol)
   Genes: PSHA_RS04625
   Note: KEGG_RID:R01728
PROTEIN_CLASS:1.3.1.43

15. N-(5-Phospho-beta-D-ribosyl)anthranilate ketol-isomerase, EC 5.3.1.24
   N-5-phosphoribosyl-anthranilate <-> 1-(2-carboxyphenylamino)-1-deoxyribulose 5-phosphate  (cytosol)
   Genes: PSHA_RS06360
   Note: KEGG_RID:R03509

16. 1-(2-Carboxyphenylamino)-1-deoxy-D-ribulose-5-phosphate, EC 4.1.1.48
   H+ + 1-(2-carboxyphenylamino)-1-deoxyribulose 5-phosphate -> H2O + CO2 + Indoleglycerol phosphate  (cytosol)
   Genes: PSHA_RS06360
   Note: KEGG_RID:R03508

17. (1S,2R)-1-C-(indol-3-yl)glycerol 3-phosphate, EC 4.1.2.8, 4.2.1.20
   Indoleglycerol phosphate <-> Glyceraldehyde3-phosphate + indol  (cytosol)
   Genes: PSHA_RS06355 and PSHA_RS06350
   Note: KEGG_RID:R02340
PROTEIN_CLASS:4.2.1.20

18. L-Serine hydro-lyase (adding indoleglycerol-phosphate), EC 4.2.1.122, 4.2.1.20
   L-Serine + indol <-> H2O + L-Tryptophan  (cytosol)
   Genes: PSHA_RS06355 and PSHA_RS06350
   Note: KEGG_RID:R00674